Water-water cycle in an organism or community that the file does not name (part 14 of 43)
Subsystem of Model Exported from COBRA Toolbox (emilpaulitz/PCM), a genome-scale metabolic model of an organism or community that the file does not name. It holds 1219 reactions and 68 genes.

569. photosystem II (PSII_h_EXP_104), EC 1.10.3.9
   2 H2O, water [chloroplast] + 4 H+, proton [chloroplast] + 4 Photon [chloroplast] + 2 Plastoquinone-9 [chloroplast] + 0.00586738 prot_G00210 [chloroplast] + 0.00847227 prot_G00221 [chloroplast] + 0.0043989 prot_G00256 [chloroplast] + 0.00851752 prot_G00338 [chloroplast] + 0.00354605 prot_G00504 [chloroplast] + 0.00411388 prot_G00621 [chloroplast] + 0.00334461 prot_G00713 [chloroplast] + 0.00721216 prot_G01132 [chloroplast] + 0.0106338 prot_G01526 [chloroplast] + 0.0033811 prot_G01571 [chloroplast] + 0.0118793 prot_G01577 [chloroplast] + 0.00330264 prot_G01630 [chloroplast] + 0.0112498 prot_G01666 [chloroplast] + 0.0170967 prot_G01700 [chloroplast] + 0.0254697 prot_G01707 [chloroplast] + 0.00150243 prot_P56781 [chloroplast] + 0.0025454 prot_P56782 [chloroplast] + 0.00239724 prot_P56790 [chloroplast] + 0.00163125 prot_P60129 [chloroplast] + 0.00139477 prot_P61839 [chloroplast] + 0.00161446 prot_P62095 [chloroplast] + 0.00152104 prot_P62100 [chloroplast] + 0.00138054 prot_P62109 [chloroplast] + 0.00172321 prot_P62113 [chloroplast] => O2, oxygen [chloroplast] + 4 H+, proton [thylakoidLumen] + 2 Plastoquinol-9 [chloroplast]
   Genes: ATIshikawa_CG10010 and ATIshikawa_CG10200 and ATIshikawa_CG10510 and ATIshikawa_CG11170 and ATIshikawa_CG11180 and ATIshikawa_CG11470 and ATIshikawa_1G15610 and ATIshikawa_1G42930 and ATIshikawa_1G60460 and ATIshikawa_1G71010 and ATIshikawa_2G14360 and ATIshikawa_2G29790 and ATIshikawa_3G30240 and ATIshikawa_4G28850 and ATIshikawa_5G64990 and AtCg00070 and AtCg00080 and AtCg00220 and AtCg00300 and AtCg00550 and AtCg00560 and AtCg00570 and AtCg00690 and AtCg00700

570. photosystem II (PSII_h_EXP_105), EC 1.10.3.9
   2 H2O, water [chloroplast] + 4 H+, proton [chloroplast] + 4 Photon [chloroplast] + 2 Plastoquinone-9 [chloroplast] + 0.00586738 prot_G00210 [chloroplast] + 0.00847227 prot_G00221 [chloroplast] + 0.0043989 prot_G00256 [chloroplast] + 0.00851752 prot_G00338 [chloroplast] + 0.00354605 prot_G00504 [chloroplast] + 0.00411388 prot_G00621 [chloroplast] + 0.00334461 prot_G00713 [chloroplast] + 0.00721216 prot_G01132 [chloroplast] + 0.0106338 prot_G01526 [chloroplast] + 0.0170967 prot_G01548 [chloroplast] + 0.0109669 prot_G01615 [chloroplast] + 0.00330264 prot_G01630 [chloroplast] + 0.0112498 prot_G01666 [chloroplast] + 0.0118793 prot_G01703 [chloroplast] + 0.0033811 prot_G01706 [chloroplast] + 0.00150243 prot_P56781 [chloroplast] + 0.0025454 prot_P56782 [chloroplast] + 0.00239724 prot_P56790 [chloroplast] + 0.00163125 prot_P60129 [chloroplast] + 0.00139477 prot_P61839 [chloroplast] + 0.00161446 prot_P62095 [chloroplast] + 0.00152104 prot_P62100 [chloroplast] + 0.00138054 prot_P62109 [chloroplast] + 0.00172321 prot_P62113 [chloroplast] => O2, oxygen [chloroplast] + 4 H+, proton [thylakoidLumen] + 2 Plastoquinol-9 [chloroplast]
   Genes: ATIshikawa_CG10140 and ATIshikawa_CG10200 and ATIshikawa_CG10210 and ATIshikawa_CG11170 and ATIshikawa_CG11350 and ATIshikawa_CG11460 and ATIshikawa_1G15610 and ATIshikawa_1G42930 and ATIshikawa_1G60460 and ATIshikawa_1G71010 and ATIshikawa_2G14360 and ATIshikawa_2G29790 and ATIshikawa_3G30240 and ATIshikawa_4G28850 and ATIshikawa_5G64990 and AtCg00070 and AtCg00080 and AtCg00220 and AtCg00300 and AtCg00550 and AtCg00560 and AtCg00570 and AtCg00690 and AtCg00700

571. photosystem II (PSII_h_EXP_106), EC 1.10.3.9
   2 H2O, water [chloroplast] + 4 H+, proton [chloroplast] + 4 Photon [chloroplast] + 2 Plastoquinone-9 [chloroplast] + 0.00586738 prot_G00210 [chloroplast] + 0.00847227 prot_G00221 [chloroplast] + 0.0043989 prot_G00256 [chloroplast] + 0.00851752 prot_G00338 [chloroplast] + 0.00354605 prot_G00504 [chloroplast] + 0.00411388 prot_G00621 [chloroplast] + 0.00334461 prot_G00713 [chloroplast] + 0.00721216 prot_G01132 [chloroplast] + 0.0106338 prot_G01526 [chloroplast] + 0.0033811 prot_G01571 [chloroplast] + 0.0109669 prot_G01615 [chloroplast] + 0.00330264 prot_G01630 [chloroplast] + 0.0170967 prot_G01661 [chloroplast] + 0.0112498 prot_G01666 [chloroplast] + 0.0118793 prot_G01703 [chloroplast] + 0.00150243 prot_P56781 [chloroplast] + 0.0025454 prot_P56782 [chloroplast] + 0.00239724 prot_P56790 [chloroplast] + 0.00163125 prot_P60129 [chloroplast] + 0.00139477 prot_P61839 [chloroplast] + 0.00161446 prot_P62095 [chloroplast] + 0.00152104 prot_P62100 [chloroplast] + 0.00138054 prot_P62109 [chloroplast] + 0.00172321 prot_P62113 [chloroplast] => O2, oxygen [chloroplast] + 4 H+, proton [thylakoidLumen] + 2 Plastoquinol-9 [chloroplast]
   Genes: ATIshikawa_CG10140 and ATIshikawa_CG10200 and ATIshikawa_CG10210 and ATIshikawa_CG11170 and ATIshikawa_CG11340 and ATIshikawa_CG11470 and ATIshikawa_1G15610 and ATIshikawa_1G42930 and ATIshikawa_1G60460 and ATIshikawa_1G71010 and ATIshikawa_2G14360 and ATIshikawa_2G29790 and ATIshikawa_3G30240 and ATIshikawa_4G28850 and ATIshikawa_5G64990 and AtCg00070 and AtCg00080 and AtCg00220 and AtCg00300 and AtCg00550 and AtCg00560 and AtCg00570 and AtCg00690 and AtCg00700

572. photosystem II (PSII_h_EXP_107), EC 1.10.3.9
   2 H2O, water [chloroplast] + 4 H+, proton [chloroplast] + 4 Photon [chloroplast] + 2 Plastoquinone-9 [chloroplast] + 0.00586738 prot_G00210 [chloroplast] + 0.00847227 prot_G00221 [chloroplast] + 0.0043989 prot_G00256 [chloroplast] + 0.00851752 prot_G00338 [chloroplast] + 0.00354605 prot_G00504 [chloroplast] + 0.00411388 prot_G00621 [chloroplast] + 0.00334461 prot_G00713 [chloroplast] + 0.00721216 prot_G01132 [chloroplast] + 0.0106338 prot_G01526 [chloroplast] + 0.0118793 prot_G01573 [chloroplast] + 0.0109669 prot_G01615 [chloroplast] + 0.00330264 prot_G01630 [chloroplast] + 0.0170967 prot_G01661 [chloroplast] + 0.0112498 prot_G01666 [chloroplast] + 0.0033811 prot_G01706 [chloroplast] + 0.00150243 prot_P56781 [chloroplast] + 0.0025454 prot_P56782 [chloroplast] + 0.00239724 prot_P56790 [chloroplast] + 0.00163125 prot_P60129 [chloroplast] + 0.00139477 prot_P61839 [chloroplast] + 0.00161446 prot_P62095 [chloroplast] + 0.00152104 prot_P62100 [chloroplast] + 0.00138054 prot_P62109 [chloroplast] + 0.00172321 prot_P62113 [chloroplast] => O2, oxygen [chloroplast] + 4 H+, proton [thylakoidLumen] + 2 Plastoquinol-9 [chloroplast]
   Genes: ATIshikawa_CG10200 and ATIshikawa_CG10210 and ATIshikawa_CG10250 and ATIshikawa_CG11170 and ATIshikawa_CG11340 and ATIshikawa_CG11350 and ATIshikawa_1G15610 and ATIshikawa_1G42930 and ATIshikawa_1G60460 and ATIshikawa_1G71010 and ATIshikawa_2G14360 and ATIshikawa_2G29790 and ATIshikawa_3G30240 and ATIshikawa_4G28850 and ATIshikawa_5G64990 and AtCg00070 and AtCg00080 and AtCg00220 and AtCg00300 and AtCg00550 and AtCg00560 and AtCg00570 and AtCg00690 and AtCg00700

573. photosystem II (PSII_h_EXP_108), EC 1.10.3.9
   2 H2O, water [chloroplast] + 4 H+, proton [chloroplast] + 4 Photon [chloroplast] + 2 Plastoquinone-9 [chloroplast] + 0.00586738 prot_G00210 [chloroplast] + 0.00847227 prot_G00221 [chloroplast] + 0.0043989 prot_G00256 [chloroplast] + 0.00851752 prot_G00338 [chloroplast] + 0.00354605 prot_G00504 [chloroplast] + 0.00411388 prot_G00621 [chloroplast] + 0.00334461 prot_G00713 [chloroplast] + 0.00721216 prot_G01132 [chloroplast] + 0.0106338 prot_G01526 [chloroplast] + 0.0033811 prot_G01624 [chloroplast] + 0.00330264 prot_G01630 [chloroplast] + 0.0254697 prot_G01643 [chloroplast] + 0.0112498 prot_G01666 [chloroplast] + 0.0170967 prot_G01700 [chloroplast] + 0.0118793 prot_G01703 [chloroplast] + 0.00150243 prot_P56781 [chloroplast] + 0.0025454 prot_P56782 [chloroplast] + 0.00239724 prot_P56790 [chloroplast] + 0.00163125 prot_P60129 [chloroplast] + 0.00139477 prot_P61839 [chloroplast] + 0.00161446 prot_P62095 [chloroplast] + 0.00152104 prot_P62100 [chloroplast] + 0.00138054 prot_P62109 [chloroplast] + 0.00172321 prot_P62113 [chloroplast] => O2, oxygen [chloroplast] + 4 H+, proton [thylakoidLumen] + 2 Plastoquinol-9 [chloroplast]
   Genes: ATIshikawa_CG10140 and ATIshikawa_CG10200 and ATIshikawa_CG10640 and ATIshikawa_CG11170 and ATIshikawa_CG11180 and ATIshikawa_CG11190 and ATIshikawa_1G15610 and ATIshikawa_1G42930 and ATIshikawa_1G60460 and ATIshikawa_1G71010 and ATIshikawa_2G14360 and ATIshikawa_2G29790 and ATIshikawa_3G30240 and ATIshikawa_4G28850 and ATIshikawa_5G64990 and AtCg00070 and AtCg00080 and AtCg00220 and AtCg00300 and AtCg00550 and AtCg00560 and AtCg00570 and AtCg00690 and AtCg00700

574. photosystem II (PSII_h_EXP_109), EC 1.10.3.9
   2 H2O, water [chloroplast] + 4 H+, proton [chloroplast] + 4 Photon [chloroplast] + 2 Plastoquinone-9 [chloroplast] + 0.00586738 prot_G00210 [chloroplast] + 0.00847227 prot_G00221 [chloroplast] + 0.0043989 prot_G00256 [chloroplast] + 0.00851752 prot_G00338 [chloroplast] + 0.00354605 prot_G00504 [chloroplast] + 0.00411388 prot_G00621 [chloroplast] + 0.00334461 prot_G00713 [chloroplast] + 0.00721216 prot_G01132 [chloroplast] + 0.0106338 prot_G01526 [chloroplast] + 0.0170967 prot_G01548 [chloroplast] + 0.0033811 prot_G01571 [chloroplast] + 0.0118793 prot_G01577 [chloroplast] + 0.0109669 prot_G01615 [chloroplast] + 0.00330264 prot_G01630 [chloroplast] + 0.0112498 prot_G01666 [chloroplast] + 0.00150243 prot_P56781 [chloroplast] + 0.0025454 prot_P56782 [chloroplast] + 0.00239724 prot_P56790 [chloroplast] + 0.00163125 prot_P60129 [chloroplast] + 0.00139477 prot_P61839 [chloroplast] + 0.00161446 prot_P62095 [chloroplast] + 0.00152104 prot_P62100 [chloroplast] + 0.00138054 prot_P62109 [chloroplast] + 0.00172321 prot_P62113 [chloroplast] => O2, oxygen [chloroplast] + 4 H+, proton [thylakoidLumen] + 2 Plastoquinol-9 [chloroplast]
   Genes: ATIshikawa_CG10010 and ATIshikawa_CG10200 and ATIshikawa_CG10210 and ATIshikawa_CG11170 and ATIshikawa_CG11460 and ATIshikawa_CG11470 and ATIshikawa_1G15610 and ATIshikawa_1G42930 and ATIshikawa_1G60460 and ATIshikawa_1G71010 and ATIshikawa_2G14360 and ATIshikawa_2G29790 and ATIshikawa_3G30240 and ATIshikawa_4G28850 and ATIshikawa_5G64990 and AtCg00070 and AtCg00080 and AtCg00220 and AtCg00300 and AtCg00550 and AtCg00560 and AtCg00570 and AtCg00690 and AtCg00700

575. photosystem II (PSII_h_EXP_11), EC 1.10.3.9
   2 H2O, water [chloroplast] + 4 H+, proton [chloroplast] + 4 Photon [chloroplast] + 2 Plastoquinone-9 [chloroplast] + 0.00586738 prot_G00210 [chloroplast] + 0.00847227 prot_G00221 [chloroplast] + 0.0043989 prot_G00256 [chloroplast] + 0.00851752 prot_G00338 [chloroplast] + 0.00354605 prot_G00504 [chloroplast] + 0.00411388 prot_G00621 [chloroplast] + 0.00334461 prot_G00713 [chloroplast] + 0.00721216 prot_G01132 [chloroplast] + 0.0106338 prot_G01526 [chloroplast] + 0.0033811 prot_G01571 [chloroplast] + 0.0118793 prot_G01573 [chloroplast] + 0.00330264 prot_G01630 [chloroplast] + 0.0254697 prot_G01643 [chloroplast] + 0.0170967 prot_G01661 [chloroplast] + 0.0112498 prot_G01666 [chloroplast] + 0.00150243 prot_P56781 [chloroplast] + 0.0025454 prot_P56782 [chloroplast] + 0.00239724 prot_P56790 [chloroplast] + 0.00163125 prot_P60129 [chloroplast] + 0.00139477 prot_P61839 [chloroplast] + 0.00161446 prot_P62095 [chloroplast] + 0.00152104 prot_P62100 [chloroplast] + 0.00138054 prot_P62109 [chloroplast] + 0.00172321 prot_P62113 [chloroplast] => O2, oxygen [chloroplast] + 4 H+, proton [thylakoidLumen] + 2 Plastoquinol-9 [chloroplast]
   Genes: ATIshikawa_CG10200 and ATIshikawa_CG10250 and ATIshikawa_CG10640 and ATIshikawa_CG11170 and ATIshikawa_CG11340 and ATIshikawa_CG11470 and ATIshikawa_1G15610 and ATIshikawa_1G42930 and ATIshikawa_1G60460 and ATIshikawa_1G71010 and ATIshikawa_2G14360 and ATIshikawa_2G29790 and ATIshikawa_3G30240 and ATIshikawa_4G28850 and ATIshikawa_5G64990 and AtCg00070 and AtCg00080 and AtCg00220 and AtCg00300 and AtCg00550 and AtCg00560 and AtCg00570 and AtCg00690 and AtCg00700

576. photosystem II (PSII_h_EXP_110), EC 1.10.3.9
   2 H2O, water [chloroplast] + 4 H+, proton [chloroplast] + 4 Photon [chloroplast] + 2 Plastoquinone-9 [chloroplast] + 0.00586738 prot_G00210 [chloroplast] + 0.00847227 prot_G00221 [chloroplast] + 0.0043989 prot_G00256 [chloroplast] + 0.00851752 prot_G00338 [chloroplast] + 0.00354605 prot_G00504 [chloroplast] + 0.00411388 prot_G00621 [chloroplast] + 0.00334461 prot_G00713 [chloroplast] + 0.00721216 prot_G01132 [chloroplast] + 0.0106338 prot_G01526 [chloroplast] + 0.0118793 prot_G01577 [chloroplast] + 0.00330264 prot_G01630 [chloroplast] + 0.0254391 prot_G01638 [chloroplast] + 0.0170967 prot_G01661 [chloroplast] + 0.0112498 prot_G01666 [chloroplast] + 0.0033811 prot_G01706 [chloroplast] + 0.00150243 prot_P56781 [chloroplast] + 0.0025454 prot_P56782 [chloroplast] + 0.00239724 prot_P56790 [chloroplast] + 0.00163125 prot_P60129 [chloroplast] + 0.00139477 prot_P61839 [chloroplast] + 0.00161446 prot_P62095 [chloroplast] + 0.00152104 prot_P62100 [chloroplast] + 0.00138054 prot_P62109 [chloroplast] + 0.00172321 prot_P62113 [chloroplast] => O2, oxygen [chloroplast] + 4 H+, proton [thylakoidLumen] + 2 Plastoquinol-9 [chloroplast]
   Genes: ATIshikawa_CG10010 and ATIshikawa_CG10200 and ATIshikawa_CG10440 and ATIshikawa_CG11170 and ATIshikawa_CG11340 and ATIshikawa_CG11350 and ATIshikawa_1G15610 and ATIshikawa_1G42930 and ATIshikawa_1G60460 and ATIshikawa_1G71010 and ATIshikawa_2G14360 and ATIshikawa_2G29790 and ATIshikawa_3G30240 and ATIshikawa_4G28850 and ATIshikawa_5G64990 and AtCg00070 and AtCg00080 and AtCg00220 and AtCg00300 and AtCg00550 and AtCg00560 and AtCg00570 and AtCg00690 and AtCg00700

577. photosystem II (PSII_h_EXP_111), EC 1.10.3.9
   2 H2O, water [chloroplast] + 4 H+, proton [chloroplast] + 4 Photon [chloroplast] + 2 Plastoquinone-9 [chloroplast] + 0.00586738 prot_G00210 [chloroplast] + 0.00847227 prot_G00221 [chloroplast] + 0.0043989 prot_G00256 [chloroplast] + 0.00851752 prot_G00338 [chloroplast] + 0.00354605 prot_G00504 [chloroplast] + 0.00411388 prot_G00621 [chloroplast] + 0.00334461 prot_G00713 [chloroplast] + 0.00721216 prot_G01132 [chloroplast] + 0.0106338 prot_G01526 [chloroplast] + 0.0118793 prot_G01573 [chloroplast] + 0.0033811 prot_G01624 [chloroplast] + 0.00330264 prot_G01630 [chloroplast] + 0.0112498 prot_G01666 [chloroplast] + 0.0170967 prot_G01700 [chloroplast] + 0.0254697 prot_G01707 [chloroplast] + 0.00150243 prot_P56781 [chloroplast] + 0.0025454 prot_P56782 [chloroplast] + 0.00239724 prot_P56790 [chloroplast] + 0.00163125 prot_P60129 [chloroplast] + 0.00139477 prot_P61839 [chloroplast] + 0.00161446 prot_P62095 [chloroplast] + 0.00152104 prot_P62100 [chloroplast] + 0.00138054 prot_P62109 [chloroplast] + 0.00172321 prot_P62113 [chloroplast] => O2, oxygen [chloroplast] + 4 H+, proton [thylakoidLumen] + 2 Plastoquinol-9 [chloroplast]
   Genes: ATIshikawa_CG10200 and ATIshikawa_CG10250 and ATIshikawa_CG10510 and ATIshikawa_CG11170 and ATIshikawa_CG11180 and ATIshikawa_CG11190 and ATIshikawa_1G15610 and ATIshikawa_1G42930 and ATIshikawa_1G60460 and ATIshikawa_1G71010 and ATIshikawa_2G14360 and ATIshikawa_2G29790 and ATIshikawa_3G30240 and ATIshikawa_4G28850 and ATIshikawa_5G64990 and AtCg00070 and AtCg00080 and AtCg00220 and AtCg00300 and AtCg00550 and AtCg00560 and AtCg00570 and AtCg00690 and AtCg00700

578. photosystem II (PSII_h_EXP_112), EC 1.10.3.9
   2 H2O, water [chloroplast] + 4 H+, proton [chloroplast] + 4 Photon [chloroplast] + 2 Plastoquinone-9 [chloroplast] + 0.00586738 prot_G00210 [chloroplast] + 0.00847227 prot_G00221 [chloroplast] + 0.0043989 prot_G00256 [chloroplast] + 0.00851752 prot_G00338 [chloroplast] + 0.00354605 prot_G00504 [chloroplast] + 0.00411388 prot_G00621 [chloroplast] + 0.00334461 prot_G00713 [chloroplast] + 0.00721216 prot_G01132 [chloroplast] + 0.0106338 prot_G01526 [chloroplast] + 0.0254697 prot_G01602 [chloroplast] + 0.00330264 prot_G01630 [chloroplast] + 0.0170967 prot_G01661 [chloroplast] + 0.0112498 prot_G01666 [chloroplast] + 0.0118793 prot_G01703 [chloroplast] + 0.0033811 prot_G01706 [chloroplast] + 0.00150243 prot_P56781 [chloroplast] + 0.0025454 prot_P56782 [chloroplast] + 0.00239724 prot_P56790 [chloroplast] + 0.00163125 prot_P60129 [chloroplast] + 0.00139477 prot_P61839 [chloroplast] + 0.00161446 prot_P62095 [chloroplast] + 0.00152104 prot_P62100 [chloroplast] + 0.00138054 prot_P62109 [chloroplast] + 0.00172321 prot_P62113 [chloroplast] => O2, oxygen [chloroplast] + 4 H+, proton [thylakoidLumen] + 2 Plastoquinol-9 [chloroplast]
   Genes: ATIshikawa_CG10140 and ATIshikawa_CG10200 and ATIshikawa_CG10300 and ATIshikawa_CG11170 and ATIshikawa_CG11340 and ATIshikawa_CG11350 and ATIshikawa_1G15610 and ATIshikawa_1G42930 and ATIshikawa_1G60460 and ATIshikawa_1G71010 and ATIshikawa_2G14360 and ATIshikawa_2G29790 and ATIshikawa_3G30240 and ATIshikawa_4G28850 and ATIshikawa_5G64990 and AtCg00070 and AtCg00080 and AtCg00220 and AtCg00300 and AtCg00550 and AtCg00560 and AtCg00570 and AtCg00690 and AtCg00700

579. photosystem II (PSII_h_EXP_113), EC 1.10.3.9
   2 H2O, water [chloroplast] + 4 H+, proton [chloroplast] + 4 Photon [chloroplast] + 2 Plastoquinone-9 [chloroplast] + 0.00586738 prot_G00210 [chloroplast] + 0.00847227 prot_G00221 [chloroplast] + 0.0043989 prot_G00256 [chloroplast] + 0.00851752 prot_G00338 [chloroplast] + 0.00354605 prot_G00504 [chloroplast] + 0.00411388 prot_G00621 [chloroplast] + 0.00334461 prot_G00713 [chloroplast] + 0.00721216 prot_G01132 [chloroplast] + 0.0106338 prot_G01526 [chloroplast] + 0.0170967 prot_G01548 [chloroplast] + 0.0118793 prot_G01577 [chloroplast] + 0.0254697 prot_G01602 [chloroplast] + 0.00330264 prot_G01630 [chloroplast] + 0.0112498 prot_G01666 [chloroplast] + 0.0033811 prot_G01706 [chloroplast] + 0.00150243 prot_P56781 [chloroplast] + 0.0025454 prot_P56782 [chloroplast] + 0.00239724 prot_P56790 [chloroplast] + 0.00163125 prot_P60129 [chloroplast] + 0.00139477 prot_P61839 [chloroplast] + 0.00161446 prot_P62095 [chloroplast] + 0.00152104 prot_P62100 [chloroplast] + 0.00138054 prot_P62109 [chloroplast] + 0.00172321 prot_P62113 [chloroplast] => O2, oxygen [chloroplast] + 4 H+, proton [thylakoidLumen] + 2 Plastoquinol-9 [chloroplast]
   Genes: ATIshikawa_CG10010 and ATIshikawa_CG10200 and ATIshikawa_CG10300 and ATIshikawa_CG11170 and ATIshikawa_CG11350 and ATIshikawa_CG11460 and ATIshikawa_1G15610 and ATIshikawa_1G42930 and ATIshikawa_1G60460 and ATIshikawa_1G71010 and ATIshikawa_2G14360 and ATIshikawa_2G29790 and ATIshikawa_3G30240 and ATIshikawa_4G28850 and ATIshikawa_5G64990 and AtCg00070 and AtCg00080 and AtCg00220 and AtCg00300 and AtCg00550 and AtCg00560 and AtCg00570 and AtCg00690 and AtCg00700

580. photosystem II (PSII_h_EXP_114), EC 1.10.3.9
   2 H2O, water [chloroplast] + 4 H+, proton [chloroplast] + 4 Photon [chloroplast] + 2 Plastoquinone-9 [chloroplast] + 0.00586738 prot_G00210 [chloroplast] + 0.00847227 prot_G00221 [chloroplast] + 0.0043989 prot_G00256 [chloroplast] + 0.00851752 prot_G00338 [chloroplast] + 0.00354605 prot_G00504 [chloroplast] + 0.00411388 prot_G00621 [chloroplast] + 0.00334461 prot_G00713 [chloroplast] + 0.00721216 prot_G01132 [chloroplast] + 0.0106338 prot_G01526 [chloroplast] + 0.0033811 prot_G01571 [chloroplast] + 0.0118793 prot_G01577 [chloroplast] + 0.0254697 prot_G01602 [chloroplast] + 0.00330264 prot_G01630 [chloroplast] + 0.0170967 prot_G01661 [chloroplast] + 0.0112498 prot_G01666 [chloroplast] + 0.00150243 prot_P56781 [chloroplast] + 0.0025454 prot_P56782 [chloroplast] + 0.00239724 prot_P56790 [chloroplast] + 0.00163125 prot_P60129 [chloroplast] + 0.00139477 prot_P61839 [chloroplast] + 0.00161446 prot_P62095 [chloroplast] + 0.00152104 prot_P62100 [chloroplast] + 0.00138054 prot_P62109 [chloroplast] + 0.00172321 prot_P62113 [chloroplast] => O2, oxygen [chloroplast] + 4 H+, proton [thylakoidLumen] + 2 Plastoquinol-9 [chloroplast]
   Genes: ATIshikawa_CG10010 and ATIshikawa_CG10200 and ATIshikawa_CG10300 and ATIshikawa_CG11170 and ATIshikawa_CG11340 and ATIshikawa_CG11470 and ATIshikawa_1G15610 and ATIshikawa_1G42930 and ATIshikawa_1G60460 and ATIshikawa_1G71010 and ATIshikawa_2G14360 and ATIshikawa_2G29790 and ATIshikawa_3G30240 and ATIshikawa_4G28850 and ATIshikawa_5G64990 and AtCg00070 and AtCg00080 and AtCg00220 and AtCg00300 and AtCg00550 and AtCg00560 and AtCg00570 and AtCg00690 and AtCg00700

581. photosystem II (PSII_h_EXP_115), EC 1.10.3.9
   2 H2O, water [chloroplast] + 4 H+, proton [chloroplast] + 4 Photon [chloroplast] + 2 Plastoquinone-9 [chloroplast] + 0.00586738 prot_G00210 [chloroplast] + 0.00847227 prot_G00221 [chloroplast] + 0.0043989 prot_G00256 [chloroplast] + 0.00851752 prot_G00338 [chloroplast] + 0.00354605 prot_G00504 [chloroplast] + 0.00411388 prot_G00621 [chloroplast] + 0.00334461 prot_G00713 [chloroplast] + 0.00721216 prot_G01132 [chloroplast] + 0.0106338 prot_G01526 [chloroplast] + 0.0170967 prot_G01548 [chloroplast] + 0.0118793 prot_G01573 [chloroplast] + 0.0109669 prot_G01615 [chloroplast] + 0.0033811 prot_G01624 [chloroplast] + 0.00330264 prot_G01630 [chloroplast] + 0.0112498 prot_G01666 [chloroplast] + 0.00150243 prot_P56781 [chloroplast] + 0.0025454 prot_P56782 [chloroplast] + 0.00239724 prot_P56790 [chloroplast] + 0.00163125 prot_P60129 [chloroplast] + 0.00139477 prot_P61839 [chloroplast] + 0.00161446 prot_P62095 [chloroplast] + 0.00152104 prot_P62100 [chloroplast] + 0.00138054 prot_P62109 [chloroplast] + 0.00172321 prot_P62113 [chloroplast] => O2, oxygen [chloroplast] + 4 H+, proton [thylakoidLumen] + 2 Plastoquinol-9 [chloroplast]
   Genes: ATIshikawa_CG10200 and ATIshikawa_CG10210 and ATIshikawa_CG10250 and ATIshikawa_CG11170 and ATIshikawa_CG11190 and ATIshikawa_CG11460 and ATIshikawa_1G15610 and ATIshikawa_1G42930 and ATIshikawa_1G60460 and ATIshikawa_1G71010 and ATIshikawa_2G14360 and ATIshikawa_2G29790 and ATIshikawa_3G30240 and ATIshikawa_4G28850 and ATIshikawa_5G64990 and AtCg00070 and AtCg00080 and AtCg00220 and AtCg00300 and AtCg00550 and AtCg00560 and AtCg00570 and AtCg00690 and AtCg00700

582. photosystem II (PSII_h_EXP_116), EC 1.10.3.9
   2 H2O, water [chloroplast] + 4 H+, proton [chloroplast] + 4 Photon [chloroplast] + 2 Plastoquinone-9 [chloroplast] + 0.00586738 prot_G00210 [chloroplast] + 0.00847227 prot_G00221 [chloroplast] + 0.0043989 prot_G00256 [chloroplast] + 0.00851752 prot_G00338 [chloroplast] + 0.00354605 prot_G00504 [chloroplast] + 0.00411388 prot_G00621 [chloroplast] + 0.00334461 prot_G00713 [chloroplast] + 0.00721216 prot_G01132 [chloroplast] + 0.0106338 prot_G01526 [chloroplast] + 0.0033811 prot_G01571 [chloroplast] + 0.0118793 prot_G01573 [chloroplast] + 0.0109669 prot_G01615 [chloroplast] + 0.00330264 prot_G01630 [chloroplast] + 0.0112498 prot_G01666 [chloroplast] + 0.0170967 prot_G01700 [chloroplast] + 0.00150243 prot_P56781 [chloroplast] + 0.0025454 prot_P56782 [chloroplast] + 0.00239724 prot_P56790 [chloroplast] + 0.00163125 prot_P60129 [chloroplast] + 0.00139477 prot_P61839 [chloroplast] + 0.00161446 prot_P62095 [chloroplast] + 0.00152104 prot_P62100 [chloroplast] + 0.00138054 prot_P62109 [chloroplast] + 0.00172321 prot_P62113 [chloroplast] => O2, oxygen [chloroplast] + 4 H+, proton [thylakoidLumen] + 2 Plastoquinol-9 [chloroplast]
   Genes: ATIshikawa_CG10200 and ATIshikawa_CG10210 and ATIshikawa_CG10250 and ATIshikawa_CG11170 and ATIshikawa_CG11180 and ATIshikawa_CG11470 and ATIshikawa_1G15610 and ATIshikawa_1G42930 and ATIshikawa_1G60460 and ATIshikawa_1G71010 and ATIshikawa_2G14360 and ATIshikawa_2G29790 and ATIshikawa_3G30240 and ATIshikawa_4G28850 and ATIshikawa_5G64990 and AtCg00070 and AtCg00080 and AtCg00220 and AtCg00300 and AtCg00550 and AtCg00560 and AtCg00570 and AtCg00690 and AtCg00700

583. photosystem II (PSII_h_EXP_117), EC 1.10.3.9
   2 H2O, water [chloroplast] + 4 H+, proton [chloroplast] + 4 Photon [chloroplast] + 2 Plastoquinone-9 [chloroplast] + 0.00586738 prot_G00210 [chloroplast] + 0.00847227 prot_G00221 [chloroplast] + 0.0043989 prot_G00256 [chloroplast] + 0.00851752 prot_G00338 [chloroplast] + 0.00354605 prot_G00504 [chloroplast] + 0.00411388 prot_G00621 [chloroplast] + 0.00334461 prot_G00713 [chloroplast] + 0.00721216 prot_G01132 [chloroplast] + 0.0106338 prot_G01526 [chloroplast] + 0.0033811 prot_G01624 [chloroplast] + 0.00330264 prot_G01630 [chloroplast] + 0.0254391 prot_G01638 [chloroplast] + 0.0170967 prot_G01661 [chloroplast] + 0.0112498 prot_G01666 [chloroplast] + 0.0118793 prot_G01703 [chloroplast] + 0.00150243 prot_P56781 [chloroplast] + 0.0025454 prot_P56782 [chloroplast] + 0.00239724 prot_P56790 [chloroplast] + 0.00163125 prot_P60129 [chloroplast] + 0.00139477 prot_P61839 [chloroplast] + 0.00161446 prot_P62095 [chloroplast] + 0.00152104 prot_P62100 [chloroplast] + 0.00138054 prot_P62109 [chloroplast] + 0.00172321 prot_P62113 [chloroplast] => O2, oxygen [chloroplast] + 4 H+, proton [thylakoidLumen] + 2 Plastoquinol-9 [chloroplast]
   Genes: ATIshikawa_CG10140 and ATIshikawa_CG10200 and ATIshikawa_CG10440 and ATIshikawa_CG11170 and ATIshikawa_CG11190 and ATIshikawa_CG11340 and ATIshikawa_1G15610 and ATIshikawa_1G42930 and ATIshikawa_1G60460 and ATIshikawa_1G71010 and ATIshikawa_2G14360 and ATIshikawa_2G29790 and ATIshikawa_3G30240 and ATIshikawa_4G28850 and ATIshikawa_5G64990 and AtCg00070 and AtCg00080 and AtCg00220 and AtCg00300 and AtCg00550 and AtCg00560 and AtCg00570 and AtCg00690 and AtCg00700

584. photosystem II (PSII_h_EXP_118), EC 1.10.3.9
   2 H2O, water [chloroplast] + 4 H+, proton [chloroplast] + 4 Photon [chloroplast] + 2 Plastoquinone-9 [chloroplast] + 0.00586738 prot_G00210 [chloroplast] + 0.00847227 prot_G00221 [chloroplast] + 0.0043989 prot_G00256 [chloroplast] + 0.00851752 prot_G00338 [chloroplast] + 0.00354605 prot_G00504 [chloroplast] + 0.00411388 prot_G00621 [chloroplast] + 0.00334461 prot_G00713 [chloroplast] + 0.00721216 prot_G01132 [chloroplast] + 0.0106338 prot_G01526 [chloroplast] + 0.00330264 prot_G01630 [chloroplast] + 0.0254391 prot_G01638 [chloroplast] + 0.0112498 prot_G01666 [chloroplast] + 0.0170967 prot_G01700 [chloroplast] + 0.0118793 prot_G01703 [chloroplast] + 0.0033811 prot_G01706 [chloroplast] + 0.00150243 prot_P56781 [chloroplast] + 0.0025454 prot_P56782 [chloroplast] + 0.00239724 prot_P56790 [chloroplast] + 0.00163125 prot_P60129 [chloroplast] + 0.00139477 prot_P61839 [chloroplast] + 0.00161446 prot_P62095 [chloroplast] + 0.00152104 prot_P62100 [chloroplast] + 0.00138054 prot_P62109 [chloroplast] + 0.00172321 prot_P62113 [chloroplast] => O2, oxygen [chloroplast] + 4 H+, proton [thylakoidLumen] + 2 Plastoquinol-9 [chloroplast]
   Genes: ATIshikawa_CG10140 and ATIshikawa_CG10200 and ATIshikawa_CG10440 and ATIshikawa_CG11170 and ATIshikawa_CG11180 and ATIshikawa_CG11350 and ATIshikawa_1G15610 and ATIshikawa_1G42930 and ATIshikawa_1G60460 and ATIshikawa_1G71010 and ATIshikawa_2G14360 and ATIshikawa_2G29790 and ATIshikawa_3G30240 and ATIshikawa_4G28850 and ATIshikawa_5G64990 and AtCg00070 and AtCg00080 and AtCg00220 and AtCg00300 and AtCg00550 and AtCg00560 and AtCg00570 and AtCg00690 and AtCg00700

585. photosystem II (PSII_h_EXP_119), EC 1.10.3.9
   2 H2O, water [chloroplast] + 4 H+, proton [chloroplast] + 4 Photon [chloroplast] + 2 Plastoquinone-9 [chloroplast] + 0.00586738 prot_G00210 [chloroplast] + 0.00847227 prot_G00221 [chloroplast] + 0.0043989 prot_G00256 [chloroplast] + 0.00851752 prot_G00338 [chloroplast] + 0.00354605 prot_G00504 [chloroplast] + 0.00411388 prot_G00621 [chloroplast] + 0.00334461 prot_G00713 [chloroplast] + 0.00721216 prot_G01132 [chloroplast] + 0.0106338 prot_G01526 [chloroplast] + 0.0170967 prot_G01548 [chloroplast] + 0.0118793 prot_G01577 [chloroplast] + 0.0033811 prot_G01624 [chloroplast] + 0.00330264 prot_G01630 [chloroplast] + 0.0254391 prot_G01638 [chloroplast] + 0.0112498 prot_G01666 [chloroplast] + 0.00150243 prot_P56781 [chloroplast] + 0.0025454 prot_P56782 [chloroplast] + 0.00239724 prot_P56790 [chloroplast] + 0.00163125 prot_P60129 [chloroplast] + 0.00139477 prot_P61839 [chloroplast] + 0.00161446 prot_P62095 [chloroplast] + 0.00152104 prot_P62100 [chloroplast] + 0.00138054 prot_P62109 [chloroplast] + 0.00172321 prot_P62113 [chloroplast] => O2, oxygen [chloroplast] + 4 H+, proton [thylakoidLumen] + 2 Plastoquinol-9 [chloroplast]
   Genes: ATIshikawa_CG10010 and ATIshikawa_CG10200 and ATIshikawa_CG10440 and ATIshikawa_CG11170 and ATIshikawa_CG11190 and ATIshikawa_CG11460 and ATIshikawa_1G15610 and ATIshikawa_1G42930 and ATIshikawa_1G60460 and ATIshikawa_1G71010 and ATIshikawa_2G14360 and ATIshikawa_2G29790 and ATIshikawa_3G30240 and ATIshikawa_4G28850 and ATIshikawa_5G64990 and AtCg00070 and AtCg00080 and AtCg00220 and AtCg00300 and AtCg00550 and AtCg00560 and AtCg00570 and AtCg00690 and AtCg00700

586. photosystem II (PSII_h_EXP_12), EC 1.10.3.9
   2 H2O, water [chloroplast] + 4 H+, proton [chloroplast] + 4 Photon [chloroplast] + 2 Plastoquinone-9 [chloroplast] + 0.00586738 prot_G00210 [chloroplast] + 0.00847227 prot_G00221 [chloroplast] + 0.0043989 prot_G00256 [chloroplast] + 0.00851752 prot_G00338 [chloroplast] + 0.00354605 prot_G00504 [chloroplast] + 0.00411388 prot_G00621 [chloroplast] + 0.00334461 prot_G00713 [chloroplast] + 0.00721216 prot_G01132 [chloroplast] + 0.0106338 prot_G01526 [chloroplast] + 0.0170967 prot_G01548 [chloroplast] + 0.0263364 prot_G01553 [chloroplast] + 0.0118793 prot_G01573 [chloroplast] + 0.0033811 prot_G01624 [chloroplast] + 0.00330264 prot_G01630 [chloroplast] + 0.0112498 prot_G01666 [chloroplast] + 0.00150243 prot_P56781 [chloroplast] + 0.0025454 prot_P56782 [chloroplast] + 0.00239724 prot_P56790 [chloroplast] + 0.00163125 prot_P60129 [chloroplast] + 0.00139477 prot_P61839 [chloroplast] + 0.00161446 prot_P62095 [chloroplast] + 0.00152104 prot_P62100 [chloroplast] + 0.00138054 prot_P62109 [chloroplast] + 0.00172321 prot_P62113 [chloroplast] => O2, oxygen [chloroplast] + 4 H+, proton [thylakoidLumen] + 2 Plastoquinol-9 [chloroplast]
   Genes: ATIshikawa_CG10200 and ATIshikawa_CG10250 and ATIshikawa_CG10790 and ATIshikawa_CG11170 and ATIshikawa_CG11190 and ATIshikawa_CG11460 and ATIshikawa_1G15610 and ATIshikawa_1G42930 and ATIshikawa_1G60460 and ATIshikawa_1G71010 and ATIshikawa_2G14360 and ATIshikawa_2G29790 and ATIshikawa_3G30240 and ATIshikawa_4G28850 and ATIshikawa_5G64990 and AtCg00070 and AtCg00080 and AtCg00220 and AtCg00300 and AtCg00550 and AtCg00560 and AtCg00570 and AtCg00690 and AtCg00700

587. photosystem II (PSII_h_EXP_120), EC 1.10.3.9
   2 H2O, water [chloroplast] + 4 H+, proton [chloroplast] + 4 Photon [chloroplast] + 2 Plastoquinone-9 [chloroplast] + 0.00586738 prot_G00210 [chloroplast] + 0.00847227 prot_G00221 [chloroplast] + 0.0043989 prot_G00256 [chloroplast] + 0.00851752 prot_G00338 [chloroplast] + 0.00354605 prot_G00504 [chloroplast] + 0.00411388 prot_G00621 [chloroplast] + 0.00334461 prot_G00713 [chloroplast] + 0.00721216 prot_G01132 [chloroplast] + 0.0106338 prot_G01526 [chloroplast] + 0.0033811 prot_G01571 [chloroplast] + 0.0118793 prot_G01577 [chloroplast] + 0.00330264 prot_G01630 [chloroplast] + 0.0254391 prot_G01638 [chloroplast] + 0.0112498 prot_G01666 [chloroplast] + 0.0170967 prot_G01700 [chloroplast] + 0.00150243 prot_P56781 [chloroplast] + 0.0025454 prot_P56782 [chloroplast] + 0.00239724 prot_P56790 [chloroplast] + 0.00163125 prot_P60129 [chloroplast] + 0.00139477 prot_P61839 [chloroplast] + 0.00161446 prot_P62095 [chloroplast] + 0.00152104 prot_P62100 [chloroplast] + 0.00138054 prot_P62109 [chloroplast] + 0.00172321 prot_P62113 [chloroplast] => O2, oxygen [chloroplast] + 4 H+, proton [thylakoidLumen] + 2 Plastoquinol-9 [chloroplast]
   Genes: ATIshikawa_CG10010 and ATIshikawa_CG10200 and ATIshikawa_CG10440 and ATIshikawa_CG11170 and ATIshikawa_CG11180 and ATIshikawa_CG11470 and ATIshikawa_1G15610 and ATIshikawa_1G42930 and ATIshikawa_1G60460 and ATIshikawa_1G71010 and ATIshikawa_2G14360 and ATIshikawa_2G29790 and ATIshikawa_3G30240 and ATIshikawa_4G28850 and ATIshikawa_5G64990 and AtCg00070 and AtCg00080 and AtCg00220 and AtCg00300 and AtCg00550 and AtCg00560 and AtCg00570 and AtCg00690 and AtCg00700

588. photosystem II (PSII_h_EXP_121), EC 1.10.3.9
   2 H2O, water [chloroplast] + 4 H+, proton [chloroplast] + 4 Photon [chloroplast] + 2 Plastoquinone-9 [chloroplast] + 0.00586738 prot_G00210 [chloroplast] + 0.00847227 prot_G00221 [chloroplast] + 0.0043989 prot_G00256 [chloroplast] + 0.00851752 prot_G00338 [chloroplast] + 0.00354605 prot_G00504 [chloroplast] + 0.00411388 prot_G00621 [chloroplast] + 0.00334461 prot_G00713 [chloroplast] + 0.00721216 prot_G01132 [chloroplast] + 0.0106338 prot_G01526 [chloroplast] + 0.0170967 prot_G01548 [chloroplast] + 0.0254697 prot_G01602 [chloroplast] + 0.0033811 prot_G01624 [chloroplast] + 0.00330264 prot_G01630 [chloroplast] + 0.0112498 prot_G01666 [chloroplast] + 0.0118793 prot_G01703 [chloroplast] + 0.00150243 prot_P56781 [chloroplast] + 0.0025454 prot_P56782 [chloroplast] + 0.00239724 prot_P56790 [chloroplast] + 0.00163125 prot_P60129 [chloroplast] + 0.00139477 prot_P61839 [chloroplast] + 0.00161446 prot_P62095 [chloroplast] + 0.00152104 prot_P62100 [chloroplast] + 0.00138054 prot_P62109 [chloroplast] + 0.00172321 prot_P62113 [chloroplast] => O2, oxygen [chloroplast] + 4 H+, proton [thylakoidLumen] + 2 Plastoquinol-9 [chloroplast]
   Genes: ATIshikawa_CG10140 and ATIshikawa_CG10200 and ATIshikawa_CG10300 and ATIshikawa_CG11170 and ATIshikawa_CG11190 and ATIshikawa_CG11460 and ATIshikawa_1G15610 and ATIshikawa_1G42930 and ATIshikawa_1G60460 and ATIshikawa_1G71010 and ATIshikawa_2G14360 and ATIshikawa_2G29790 and ATIshikawa_3G30240 and ATIshikawa_4G28850 and ATIshikawa_5G64990 and AtCg00070 and AtCg00080 and AtCg00220 and AtCg00300 and AtCg00550 and AtCg00560 and AtCg00570 and AtCg00690 and AtCg00700

589. photosystem II (PSII_h_EXP_122), EC 1.10.3.9
   2 H2O, water [chloroplast] + 4 H+, proton [chloroplast] + 4 Photon [chloroplast] + 2 Plastoquinone-9 [chloroplast] + 0.00586738 prot_G00210 [chloroplast] + 0.00847227 prot_G00221 [chloroplast] + 0.0043989 prot_G00256 [chloroplast] + 0.00851752 prot_G00338 [chloroplast] + 0.00354605 prot_G00504 [chloroplast] + 0.00411388 prot_G00621 [chloroplast] + 0.00334461 prot_G00713 [chloroplast] + 0.00721216 prot_G01132 [chloroplast] + 0.0106338 prot_G01526 [chloroplast] + 0.0033811 prot_G01571 [chloroplast] + 0.0254697 prot_G01602 [chloroplast] + 0.00330264 prot_G01630 [chloroplast] + 0.0112498 prot_G01666 [chloroplast] + 0.0170967 prot_G01700 [chloroplast] + 0.0118793 prot_G01703 [chloroplast] + 0.00150243 prot_P56781 [chloroplast] + 0.0025454 prot_P56782 [chloroplast] + 0.00239724 prot_P56790 [chloroplast] + 0.00163125 prot_P60129 [chloroplast] + 0.00139477 prot_P61839 [chloroplast] + 0.00161446 prot_P62095 [chloroplast] + 0.00152104 prot_P62100 [chloroplast] + 0.00138054 prot_P62109 [chloroplast] + 0.00172321 prot_P62113 [chloroplast] => O2, oxygen [chloroplast] + 4 H+, proton [thylakoidLumen] + 2 Plastoquinol-9 [chloroplast]
   Genes: ATIshikawa_CG10140 and ATIshikawa_CG10200 and ATIshikawa_CG10300 and ATIshikawa_CG11170 and ATIshikawa_CG11180 and ATIshikawa_CG11470 and ATIshikawa_1G15610 and ATIshikawa_1G42930 and ATIshikawa_1G60460 and ATIshikawa_1G71010 and ATIshikawa_2G14360 and ATIshikawa_2G29790 and ATIshikawa_3G30240 and ATIshikawa_4G28850 and ATIshikawa_5G64990 and AtCg00070 and AtCg00080 and AtCg00220 and AtCg00300 and AtCg00550 and AtCg00560 and AtCg00570 and AtCg00690 and AtCg00700

590. photosystem II (PSII_h_EXP_123), EC 1.10.3.9
   2 H2O, water [chloroplast] + 4 H+, proton [chloroplast] + 4 Photon [chloroplast] + 2 Plastoquinone-9 [chloroplast] + 0.00586738 prot_G00210 [chloroplast] + 0.00847227 prot_G00221 [chloroplast] + 0.0043989 prot_G00256 [chloroplast] + 0.00851752 prot_G00338 [chloroplast] + 0.00354605 prot_G00504 [chloroplast] + 0.00411388 prot_G00621 [chloroplast] + 0.00334461 prot_G00713 [chloroplast] + 0.00721216 prot_G01132 [chloroplast] + 0.0106338 prot_G01526 [chloroplast] + 0.0118793 prot_G01573 [chloroplast] + 0.0254697 prot_G01602 [chloroplast] + 0.0033811 prot_G01624 [chloroplast] + 0.00330264 prot_G01630 [chloroplast] + 0.0170967 prot_G01661 [chloroplast] + 0.0112498 prot_G01666 [chloroplast] + 0.00150243 prot_P56781 [chloroplast] + 0.0025454 prot_P56782 [chloroplast] + 0.00239724 prot_P56790 [chloroplast] + 0.00163125 prot_P60129 [chloroplast] + 0.00139477 prot_P61839 [chloroplast] + 0.00161446 prot_P62095 [chloroplast] + 0.00152104 prot_P62100 [chloroplast] + 0.00138054 prot_P62109 [chloroplast] + 0.00172321 prot_P62113 [chloroplast] => O2, oxygen [chloroplast] + 4 H+, proton [thylakoidLumen] + 2 Plastoquinol-9 [chloroplast]
   Genes: ATIshikawa_CG10200 and ATIshikawa_CG10250 and ATIshikawa_CG10300 and ATIshikawa_CG11170 and ATIshikawa_CG11190 and ATIshikawa_CG11340 and ATIshikawa_1G15610 and ATIshikawa_1G42930 and ATIshikawa_1G60460 and ATIshikawa_1G71010 and ATIshikawa_2G14360 and ATIshikawa_2G29790 and ATIshikawa_3G30240 and ATIshikawa_4G28850 and ATIshikawa_5G64990 and AtCg00070 and AtCg00080 and AtCg00220 and AtCg00300 and AtCg00550 and AtCg00560 and AtCg00570 and AtCg00690 and AtCg00700